Geraniol degradation in Escherichia coli EC4436
Subsystem of AGORA2 Escherichia coli EC4436, a genome-scale metabolic model of Escherichia coli EC4436, version 2.01. It holds 4 reactions and 8 genes.

1. geranyl-diphosphate diphosphate-lyase [(3R)-linalool-forming] (GDPDPL)
   Geranyl diphosphate + H2O ⇌ (3R)-Linalool + Diphosphate  (cytosol)
   Genes: ECEC4436_RS20265 or WP_000424181.1

2. geranial:NAD+ oxidoreductase (GRNLOR)
   H2O + NAD+ + trans-Citral ⇌ Geranic acid + 2 H+ + NADH  (cytosol)
   Genes: WP_000799956.1 or ECEC4436_RS05650

3. 3-hydroxy-5-methylhex-4-enoyl-CoA:NAD+ oxidoreductase (HMHOR)
   3-Hydroxy-5-methylhex-4-enoyl-CoA + NAD+ ⇌ 5-Methyl-3-oxo-4-hexenoyl-CoA + H+ + NADH  (cytosol)
   Genes: ECEC4436_RS03225 or ECEC4436_RS11135

4. 3-hydroxy-3-(4-methylpent-3-en-1-yl)glutaryl-CoA acetate-lyase (HMPGCOAAL)
   3-Hydroxy-3-(4-methylpent-3-en-1-yl)glutaryl-CoA ⇌ 7-Methyl-3-oxo-6-octenoyl-CoA + Acetate  (cytosol)
   Genes: WP_000224714.1 or ECEC4436_RS06535

Genes: ECEC4436_RS20265, WP_000424181.1, WP_000799956.1, ECEC4436_RS05650, ECEC4436_RS03225, ECEC4436_RS11135, WP_000224714.1, ECEC4436_RS06535